Peroxisome - Mycobacterium sp. MS1601
KEGG pathway myw04146
Organism: Mycobacterium sp. MS1601 (Prokaryotes > Bacteria > Actinomycetota > Mycobacterium)
Projected from a reference pathway through KEGG orthologs, so not all of it need apply to this organism.
Only part of this genome's gene assignments is listed here.
Class: Cellular Processes > Transport and catabolism

Genes:
BVC93_25690: isocitrate dehydrogenase [K00031; EC 1.1.1.42]
BVC93_21610: acyl-CoA oxidase [K00232; EC 1.3.3.6]
BVC93_07315: hydroxymethylglutaryl-CoA lyase [K01640; EC 4.1.3.4]
BVC93_18430: hydroxymethylglutaryl-CoA lyase [K01640; EC 4.1.3.4]
BVC93_19360: hydroxymethylglutaryl-CoA lyase [K01640; EC 4.1.3.4]
BVC93_01885: NAD+ diphosphatase [K03426; EC 3.6.1.22]
BVC93_06735: catalase [K03781; EC 1.11.1.6]
BVC93_10420: catalase [K03781; EC 1.11.1.6]
